SRR9274935.asm1 (Gibbons-Lab/2021_microbiome_course_data): Starch and sucrose metabolism
Organism: an organism or community that the file does not name
13 reactions and 12 genes.
The model file names no subsystems; reactions are grouped by the subsystem or pathway that their identifiers have in BiGG, VMH, KEGG or MetaCyc, so a group may be only a fragment of its pathway.

1. Beta-glucosidase, EC 3.2.1.21, 3.2.1.74
   Cellobiose + H2O <-> 2 D-Glucose  (cytosol)
   Genes: k141_23_17 or k141_23_39
   KEGG R00306, R06104; MetaNetX MNXR96241

2. Maltose 6  phosphate glucosidase, EC 3.2.1.122
   H2O + Maltose 6'-phosphate <-> D-Glucose 6-phosphate + D-Glucose  (cytosol)
   Rhea 20421, 20422; KEGG R00838, R06115; MetaNetX MNXR101336

3. FFSD_2
   H2O + Sucrose 6-phosphate -> Beta-D-fructose + D-Glucose 6-phosphate  (cytosol)
   Genes: k141_8_136

4. Glycogen synthase  ADPGlc   4 units
   4 ADPglucose -> 4 ADP + Glycogen 4 units linear glucan + 4 H+  (cytosol)

5. 1 4 alpha glucan branching enzyme  glyg4n   bglyg4n
   Glycogen 4 units linear glucan -> Branching glycogen 4 units  (cytosol)
   Genes: k141_53_156

6. Glycogen phosphorylase  4 units
   Branching glycogen 4 units + 4 Phosphate -> 4 D-Glucose 1-phosphate  (cytosol)
   Genes: k141_68_9

7. Glycogen debranching enzyme  bglyg4n   glyg4n
   Branching glycogen 4 units -> Glycogen 4 units linear glucan  (cytosol)
   Genes: k141_53_173

8. Glycogen phosphorylase  4 units
   Glycogen 4 units linear glucan + 4 Phosphate -> 4 D-Glucose 1-phosphate  (cytosol)
   Genes: k141_68_9

9. Isoamylase
   Branching glycogen 4 units + H2O -> Maltotetraose  (cytosol)
   Genes: k141_53_173

10. RXN-12960
   ATP + Maltose <-> ADP + H+ + Alpha-maltose 1-phosphate  (cytosol)
   Genes: k141_57_57

11. Maltosyltransferase  4 units specific
   2 Alpha-maltose 1-phosphate -> Glycogen 4 units linear glucan + 2 Phosphate  (cytosol)
   Genes: k141_18_46

12. Alpha glucosidase, EC 3.2.1.20
   H2O + Maltose -> 2 D-Glucose  (cytosol)
   Genes: k141_22_3 or k141_22_5 or k141_8_91
   KEGG R00028; MetaNetX MNXR101350

13. MNXR86162
   Maltose + Phosphate -> H2O + Maltose 6'-phosphate  (cytosol)
   Genes: k141_28_3

Genes: k141_23_17, k141_23_39, k141_8_136, k141_53_156, k141_68_9, k141_53_173, k141_57_57, k141_22_3, k141_22_5, k141_8_91, k141_18_46, k141_28_3